methylaspartate cycle in an organism or community that the file does not name
Subsystem of filtered-Reactions.tbl (DriesClose/Validation-PaRMMoSaHN), a genome-scale metabolic model of an organism or community that the file does not name. It holds 25 reactions and 9 genes.

- H2O + NAD + L-Glutamate <=> H+ + NH3 + NADH + 2-Oxoglutarate in the cytosol. L-Glutamate:NAD+ oxidoreductase (deaminating) (EC 1.4.1.2), encoded by OCPOBL_28520. KEGG R00243; MetaNetX MNXR100085.
- H2O + Acetyl-CoA + Oxaloacetate => H+ + CoA + Citrate in the cytosol. acetyl-CoA:oxaloacetate C-acetyltransferase (thioester-hydrolysing) (EC 2.3.3.3, 2.3.3.16, 2.3.3.1, 4.1.3.7), encoded by OCPOBL_08480. KEGG R00351; MetaNetX MNXR96920.
- Citrate <=> Isocitrate in the cytosol. citrate hydroxymutase (EC 4.2.1.3, 4.2.1.4), encoded by OCPOBL_09740 or OCPOBL_16570. KEGG R01324; MetaNetX MNXR95384.
- NADP + Isocitrate => CO2 + 2-Oxoglutarate + NADPH in the cytosol. Isocitrate:NADP+ oxidoreductase (decarboxylating) (EC 1.1.1.42), encoded by OCPOBL_08470. KEGG R00267; MetaNetX MNXR100781.
- NADP + Isocitrate <=> H+ + NADPH + Oxalosuccinate in the cytosol. Isocitrate:NADP+ oxidoreductase (decarboxylating) (EC 1.1.1.42), encoded by OCPOBL_08470. KEGG R01899; MetaNetX MNXR105340.
- H+ + Oxalosuccinate => CO2 + 2-Oxoglutarate in the cytosol. oxalosuccinate carboxy-lyase (2-oxoglutarate-forming) (EC 1.1.1.42), encoded by OCPOBL_08470. KEGG R00268; MetaNetX MNXR105305.
- NADP + D-threo-Isocitric acid <=> H+ + NADPH + Oxalosuccinate in the cytosol. Isocitrate:NADP+ oxidoreductase (EC 1.1.1.42), encoded by OCPOBL_08470.
- NADP + D-erythro-Isocitric acid <=> H+ + NADPH + Oxalosuccinate in the cytosol. Isocitrate:NADP+ oxidoreductase (EC 1.1.1.42), encoded by OCPOBL_08470.
- Isocitrate <=> H2O + cis-Aconitate in the cytosol. isocitrate hydro-lyase (cis-aconitate-forming) (EC 4.2.1.3, 4.2.1.4), encoded by OCPOBL_09740 or OCPOBL_16570. KEGG R01900; MetaNetX MNXR95387.
- Citrate <=> H2O + cis-Aconitate in the cytosol. citrate hydro-lyase (cis-aconitate-forming) (EC 4.2.1.3, 4.2.1.4), encoded by OCPOBL_09740 or OCPOBL_16570. KEGG R01325; MetaNetX MNXR95386.
- D-threo-Isocitric acid <=> H2O + cis-Aconitate in the cytosol. isocitrate hydro-lyase (cis-aconitate-forming) (EC 4.2.1.3, 4.2.1.4), encoded by OCPOBL_09740 or OCPOBL_16570.
- D-erythro-Isocitric acid <=> H2O + cis-Aconitate in the cytosol. isocitrate hydro-lyase (cis-aconitate-forming) (EC 4.2.1.3, 4.2.1.4), encoded by OCPOBL_09740 or OCPOBL_16570.
- Citrate <=> D-threo-Isocitric acid in the cytosol. citrate hydroxymutase (EC 4.2.1.3, 4.2.1.4), encoded by OCPOBL_09740 or OCPOBL_16570.
- NADP + D-threo-Isocitric acid => CO2 + 2-Oxoglutarate + NADPH in the cytosol. Isocitrate:NADP+ oxidoreductase (decarboxylating) (EC 1.1.1.42), encoded by OCPOBL_08470.
- Citrate <=> D-erythro-Isocitric acid in the cytosol. citrate hydroxymutase (EC 4.2.1.3, 4.2.1.4), encoded by OCPOBL_09740 or OCPOBL_16570.
- NADP + D-erythro-Isocitric acid => CO2 + 2-Oxoglutarate + NADPH in the cytosol. Isocitrate:NADP+ oxidoreductase (decarboxylating) (EC 1.1.1.42), encoded by OCPOBL_08470.
- L-Malate <=> H2O + Fumarate in the cytosol. (S)-malate hydro-lyase (fumarate-forming) (EC 4.2.1.2), encoded by OCPOBL_10285. KEGG R01082; MetaNetX MNXR99705.
- Fumarate + Menaquinol 8 => Succinate + Menaquinone 8 in the cytosol. fumarate reductase (EC 1.3.5.1), encoded by OCPOBL_14030 or OCPOBL_14035.
- Succinate + Ubiquinone-8 => Fumarate + Ubiquinol-8 in the cytosol. fumarate reductase complex (i.e. FRD, involved in anaerobic respiration, repressed in aerobic respiration) (EC 1.3.5.1), encoded by OCPOBL_14030 or OCPOBL_14035.
- Fumarate + 2-Demethylmenaquinol 8 => Succinate + 2-Demethylmenaquinone 8 in the cytosol. fumarate reductase (EC 1.3.5.1), encoded by OCPOBL_14030 or OCPOBL_14035.
- Succinate + Ubiquinone-6 => Fumarate + Ubiquinol-6 in the cytosol. Succinic dehydrogenase (EC 1.3.5.1), encoded by OCPOBL_14030 or OCPOBL_14035.
- Fumarate [cytosol] + mql7 [extracellular space] <=> Succinate [cytosol] + Menaquinone 7 [extracellular space]. succinate dehydrogenase (menaquinol 7:0 proton) (EC 1.3.5.1), encoded by OCPOBL_14030 or OCPOBL_14035.
- Fumarate [cytosol] + methymenaquinol 7 [extracellular space] => Succinate [cytosol] + methylmenaquinone 7 [extracellular space]. succinate dehydrogenase (methylmenaquinol 7: 0proton) (EC 1.3.5.1), encoded by OCPOBL_14030 or OCPOBL_14035.
- ATP + H2CO3 + Propionyl-CoA => H+ + ADP + Phosphate + D-methylmalonyl-CoA in the cytosol. Propanoyl-CoA:carbon-dioxide ligase (ADP-forming) (EC 6.4.1.3), encoded by OCPOBL_06145. KEGG R01859; MetaNetX MNXR103100.
- 4 H+ + ATP + H2CO3 + Butyryl-CoA => ADP + Phosphate + Ethylmalonyl-CoA in the cytosol. butanoyl-CoA:carbon-dioxide ligase (ADP-forming) (EC 6.4.1.3), encoded by OCPOBL_06145. KEGG R08924; MetaNetX MNXR112415.

Genes: OCPOBL_28520, OCPOBL_08470, OCPOBL_08480, OCPOBL_10285, OCPOBL_09740, OCPOBL_16570, OCPOBL_06145, OCPOBL_14030, OCPOBL_14035